One subsystem of Pelethenecus_faecipullorum_corn_gapFilled_adapted (ParkinsonLab/Chicken_microbiome), a genome-scale metabolic model of an organism or community that the file does not name: 3 reactions and 1 gene.

1. L-serine ammonia-lyase, EC 4.3.1.17, 4.2.1.13
   L-Serine → NH3 + Pyruvate  (cytosol)
   Genes: k141_95_32512_33678
   KEGG R00220, R00223; MetaNetX MNXR104339

2. L-Serine hydro-lyase (deaminating), EC 4.3.1.17, 4.2.1.13
   L-Serine ⇌ H2O + Dehydroalanine  (cytosol)
   Genes: k141_95_32512_33678
   KEGG R00590; MetaNetX MNXR104344

3. 2-Aminoacrylate aminohydrolase, EC 4.3.1.17, 4.2.1.13
   H2O + Dehydroalanine → NH3 + Pyruvate  (cytosol)
   Genes: k141_95_32512_33678
   KEGG R08698; MetaNetX MNXR94778

Subsystem: glycine betaine degradation I